AGORA2 Escherichia coli KTE58: Glycerophospholipid metabolism (part 2 of 2)
Organism: Escherichia coli KTE58
206 reactions and 78 genes.

reaction | equation | compartment | EC | gene rule | PMID
isotetradecanoyl-glycerol-3-phosphate O-acyltransferase | Glycerol 3-phosphate + H+ + fa1coa,Iso-C14:0 CoA Isotetradecanoyl-CoA => 1-isotetradecanoyl-sn-glycerol 3-phosphate (12-methyl-tridecanoyl, iso-C14) + CoA | cytosol | 2.3.1.15 | (WP_001272796.1 or A1SO_RS23390) or (A1SO_RS16030 and A1SO_RS05625) | -
isotetradecanoyl-1-acylglycerol-3-phosphate O-acyltransferase | 1-isotetradecanoyl-sn-glycerol 3-phosphate (12-methyl-tridecanoyl, iso-C14) + fa1coa,Iso-C14:0 CoA Isotetradecanoyl-CoA => CoA + H+ + 1,2-diisotetradecanoyl-sn-glycerol 3-phosphate (12-methyl-tridecanoyl, iso-C14) | cytosol | 2.3.1.51 | WP_000965712.1 or A1SO_RS05865 | -
isotetradecanoyl-phosphatidate cytidylyltransferase | CTP + H+ + 1,2-diisotetradecanoyl-sn-glycerol 3-phosphate (12-methyl-tridecanoyl, iso-C14) => CDP-1,2-diisotetradecanoylglycerol (12-methyl-tridecanoyl, iso-C14) + Diphosphate | cytosol | 2.7.7.41 | WP_000922441.1 or A1SO_RS14230 or A1SO_RS20130 | -
isotetradecanoyl-CDPdiacylglycerolsn-glycerol-3-phosphate 3-phosphatidyltransferase | CDP-1,2-diisotetradecanoylglycerol (12-methyl-tridecanoyl, iso-C14) + Glycerol 3-phosphate => CMP + H+ + Phosphatidylglycerophosphate (12-methyltridecanoyl, iso-C14) | cytosol | 2.7.8.5 | A1SO_RS12075 or WP_001160187.1 or A1SO_RS14235 | -
isotetradecanoyl-Phosphatidylglycerophosphate phosphohydrolase | H2O + Phosphatidylglycerophosphate (12-methyltridecanoyl, iso-C14) => Phosphatidylglycerol (12-methyltridecanoyl, iso-C14) + phosphate | cytosol | 3.1.3.27 | (A1SO_RS19065 or WP_000154049.1) or (A1SO_RS14610 or WP_001256553.1) | -
isotetradecanoyl-CDPdiacylglycerol-serine O-phosphatidyltransferase | CDP-1,2-diisotetradecanoylglycerol (12-methyl-tridecanoyl, iso-C14) + L-serine => CMP + H+ + Phosphatidylserine (12-methyl-tridecanoyl, iso-C14) | cytosol | 2.7.8.8 | A1SO_RS08580 | -
isotetradecanoyl-phosphatidylserine decarboxylase | H+ + Phosphatidylserine (12-methyl-tridecanoyl, iso-C14) => CO2 + Phosphatidylethanolamine (12-methyl-tridecanoyl, iso-C14) | cytosol | 4.1.1.65 | A1SO_RS22350 | -
isopentadecanoyl-glycerol-3-phosphate O-acyltransferase | Glycerol 3-phosphate + H+ + fa3coa,Iso-C15:0 CoA Isopentadecanoyl-CoA => 1-isopentadecanoyl-sn-glycerol 3-phosphate (13-methyl-tetradecanoyl, iso-C15) + CoA | cytosol | 2.3.1.15 | (WP_001272796.1 or A1SO_RS23390) or (A1SO_RS05625 and A1SO_RS16030) | -
isopentadecanoyl-1-acylglycerol-3-phosphate O-acyltransferase | 1-isopentadecanoyl-sn-glycerol 3-phosphate (13-methyl-tetradecanoyl, iso-C15) + fa3coa,Iso-C15:0 CoA Isopentadecanoyl-CoA => CoA + H+ + 1,2-diisopentadecanoyl-sn-glycerol 3-phosphate (13-methyl-tetradecanoyl, iso-C15) | cytosol | 2.3.1.51 | A1SO_RS05865 or WP_000965712.1 | -
isopentadecanoyl-phosphatidate cytidylyltransferase | CTP + H+ + 1,2-diisopentadecanoyl-sn-glycerol 3-phosphate (13-methyl-tetradecanoyl, iso-C15) => CDP-1,2-diisopentadecanoylglycerol (13-methyl-tetradecanoyl, iso-C15) + Diphosphate | cytosol | 2.7.7.41 | WP_000922441.1 or A1SO_RS14230 or A1SO_RS20130 | -
isopentadecanoyl-CDPdiacylglycerolsn-glycerol-3-phosphate 3-phosphatidyltransferase | CDP-1,2-diisopentadecanoylglycerol (13-methyl-tetradecanoyl, iso-C15) + Glycerol 3-phosphate => CMP + H+ + Phosphatidylglycerophosphate (13-methyltetradecanoyl, iso-C15) | cytosol | 2.7.8.5 | A1SO_RS12075 or A1SO_RS14235 or WP_001160187.1 | -
isopentadecanoyl-Phosphatidylglycerophosphate phosphohydrolase | H2O + Phosphatidylglycerophosphate (13-methyltetradecanoyl, iso-C15) => Phosphatidylglycerol (13-methyltetradecanoyl, iso-C15) + phosphate | cytosol | 3.1.3.27 | (WP_000154049.1 or A1SO_RS19065) or (A1SO_RS14610 or WP_001256553.1) | -
isopentadecanoyl-CDPdiacylglycerol-serine O-phosphatidyltransferase | CDP-1,2-diisopentadecanoylglycerol (13-methyl-tetradecanoyl, iso-C15) + L-serine => CMP + H+ + Phosphatidylserine (13-methyl-tetradecanoyl, iso-C15) | cytosol | 2.7.8.8 | A1SO_RS08580 | -
isopentadecanoyl-phosphatidylserine decarboxylase | H+ + Phosphatidylserine (13-methyl-tetradecanoyl, iso-C15) => CO2 + Phosphatidylethanolamine (13-methyl-tetradecanoyl, iso-C15) | cytosol | 4.1.1.65 | A1SO_RS22350 | -
isohexadecanoyl-glycerol-3-phosphate O-acyltransferase | Glycerol 3-phosphate + H+ + fa6coa,Iso-C16:0 CoA Isohexadecanoyl-CoA => 1-isohexadecanoyl-sn-glycerol 3-phosphate (14-methyl-pentadecanoyl, iso-C16) + CoA | cytosol | 2.3.1.15 | (A1SO_RS23390 or WP_001272796.1) or (A1SO_RS16030 and A1SO_RS05625) | -
isohexadecanoyl-1-acylglycerol-3-phosphate O-acyltransferase | 1-isohexadecanoyl-sn-glycerol 3-phosphate (14-methyl-pentadecanoyl, iso-C16) + fa6coa,Iso-C16:0 CoA Isohexadecanoyl-CoA => CoA + H+ + 1,2-diisohexadecanoyl-sn-glycerol 3-phosphate (14-methyl-pentadecanoyl, iso-C16) | cytosol | 2.3.1.51 | WP_000965712.1 or A1SO_RS05865 | -
isohexadecanoyl-phosphatidate cytidylyltransferase | CTP + H+ + 1,2-diisohexadecanoyl-sn-glycerol 3-phosphate (14-methyl-pentadecanoyl, iso-C16) => CDP-1,2-diisohexadecanoylglycerol (14-methyl-pentadecanoyl, iso-C16) + Diphosphate | cytosol | 2.7.7.41 | WP_000922441.1 or A1SO_RS14230 or A1SO_RS20130 | -
isohexadecanoyl-CDPdiacylglycerolsn-glycerol-3-phosphate 3-phosphatidyltransferase | CDP-1,2-diisohexadecanoylglycerol (14-methyl-pentadecanoyl, iso-C16) + Glycerol 3-phosphate => CMP + H+ + Phosphatidylglycerophosphate (14-methylpentadecanoyl, iso-C16) | cytosol | 2.7.8.5 | WP_001160187.1 or A1SO_RS14235 or A1SO_RS12075 | -
isohexadecanoyl-Phosphatidylglycerophosphate phosphohydrolase | H2O + Phosphatidylglycerophosphate (14-methylpentadecanoyl, iso-C16) => Phosphatidylglycerol (14-methylpentadecanoyl, iso-C16) + phosphate | cytosol | 3.1.3.27 | (WP_000154049.1 or A1SO_RS19065) or (A1SO_RS14610 or WP_001256553.1) | -
isohexadecanoyl-CDPdiacylglycerol-serine O-phosphatidyltransferase | CDP-1,2-diisohexadecanoylglycerol (14-methyl-pentadecanoyl, iso-C16) + L-serine => CMP + H+ + Phosphatidylserine (14-methyl-pentadecanoyl, iso-C16) | cytosol | 2.7.8.8 | A1SO_RS08580 | -
isohexadecanoyl-phosphatidylserine decarboxylase | H+ + Phosphatidylserine (14-methyl-pentadecanoyl, iso-C16) => CO2 + Phosphatidylethanolamine (14-methyl-pentadecanoyl, iso-C16) | cytosol | 4.1.1.65 | A1SO_RS22350 | -
isoheptadecanoyl-glycerol-3-phosphate O-acyltransferase | Glycerol 3-phosphate + fa11coa, Iso-C17:0 CoA Isoheptadecanoyl-CoA => 1-isoheptadecanoyl-sn-glycerol 3-phosphate (15-methyl-hexadecanoyl, iso-C17) + CoA | cytosol | 2.3.1.15 | (WP_001272796.1 or A1SO_RS23390) or (A1SO_RS16030 and A1SO_RS05625) | -
isoheptadecanoyl-1-acylglycerol-3-phosphate O-acyltransferase | 1-isoheptadecanoyl-sn-glycerol 3-phosphate (15-methyl-hexadecanoyl, iso-C17) + fa11coa, Iso-C17:0 CoA Isoheptadecanoyl-CoA => CoA + 1,2-diisoheptadecanoyl-sn-glycerol 3-phosphate (15-methyl-hexadecanoyl, iso-C17) | cytosol | 2.3.1.51 | WP_000965712.1 or A1SO_RS05865 | -
isoheptadecanoyl-phosphatidate cytidylyltransferase | CTP + H+ + 1,2-diisoheptadecanoyl-sn-glycerol 3-phosphate (15-methyl-hexadecanoyl, iso-C17) => CDP-1,2-diisoheptadecanoylglycerol (15-methyl-hexadecanoyl, iso-C17) + Diphosphate | cytosol | 2.7.7.41 | A1SO_RS14230 or A1SO_RS20130 or WP_000922441.1 | -
isoheptadecanoyl-CDPdiacylglycerolsn-glycerol-3-phosphate 3-phosphatidyltransferase | CDP-1,2-diisoheptadecanoylglycerol (15-methyl-hexadecanoyl, iso-C17) + Glycerol 3-phosphate => CMP + H+ + Phosphatidylglycerophosphate (15-methyl-hexadecanoyl, iso-C17) | cytosol | 2.7.8.5 | WP_001160187.1 or A1SO_RS14235 or A1SO_RS12075 | -
isoheptadecanoyl-Phosphatidylglycerophosphate phosphohydrolase | H2O + Phosphatidylglycerophosphate (15-methyl-hexadecanoyl, iso-C17) => Phosphatidylglycerol (15-methyl-hexadecanoyl, iso-C17) + phosphate | cytosol | 3.1.3.27 | (A1SO_RS19065 or WP_000154049.1) or (A1SO_RS14610 or WP_001256553.1) | -
isoheptadecanoyl-CDPdiacylglycerol-serine O-phosphatidyltransferase | CDP-1,2-diisoheptadecanoylglycerol (15-methyl-hexadecanoyl, iso-C17) + L-serine => CMP + H+ + Phosphatidylserine (15-methyl-hexadecanoyl, iso-C17) | cytosol | 2.7.8.8 | A1SO_RS08580 | -
isoheptadecanoyl-phosphatidylserine decarboxylase | H+ + Phosphatidylserine (15-methyl-hexadecanoyl, iso-C17) => CO2 + Phosphatidylethanolamine (15-methyl-hexadecanoyl, iso-C17) | cytosol | 4.1.1.65 | A1SO_RS22350 | -
Glycerol-3-Phosphate Dehydrogenase (NAD) | Glycerol 3-phosphate + NAD+ <=> Dihydroxyacetone phosphate + H+ + NADH | cytosol | 1.1.1.94 | A1SO_RS02730 or A1SO_RS02730 | -
Alkaline Phosphatase | Dihydroxyacetone phosphate + H2O => glycerone + phosphate | cytosol | 3.1.3.1 | (WP_000814404.1 or A1SO_RS19230) or WP_000114251.1 | -
Acyl-CoA:glycerone-phosphate O-acyltransferase | Acyl coenzyme A + Dihydroxyacetone phosphate <=> 1-acylglycerone 3-phosphate(2-) + CoA + H+ | cytosol | - | A1SO_RS23560 or WP_001122785.1 | -
glycerol-3-phosphate dehydrogenase (NADP) | Glycerol 3-phosphate + NADP+ => Dihydroxyacetone phosphate + H+ + NADPH | cytosol | 1.1.1.94 | A1SO_RS02730 or A1SO_RS02730 | -
glycerol-3-phosphate dehydrogenase (ubiquinone-8) | Glycerol 3-phosphate + Ubiquinone-8 => Dihydroxyacetone phosphate + Ubiquinol-8 | cytosol | 1.1.99.5 | WP_000448161.1 | -
glycerol-3-phosphate dehydrogenase (menaquinone-8) | Glycerol 3-phosphate + Menaquinone 8 => Dihydroxyacetone phosphate + Menaquinol 8 | cytosol | 1.1.99.5 | A1SO_RS03930 or ((WP_001209932.1 or A1SO_RS10065) and A1SO_RS10070) | -
glycerol-3-phosphate dehydrogenase (demethylmenaquinone-8) | 2-Demethylmenaquinone 8 + Glycerol 3-phosphate => 2-Demethylmenaquinol 8 + Dihydroxyacetone phosphate | cytosol | 1.1.99.5 | A1SO_RS03930 or ((A1SO_RS10065 or WP_001209932.1) and A1SO_RS10070) | -
glycerol 3 phosphate dehydrogenase FAD irreversible | FAD + Glycerol 3-phosphate => Dihydroxyacetone phosphate + FADH2 | cytosol | - | (A1SO_RS10065 or WP_001209932.1) or A1SO_RS03930 or A1SO_RS10070 or WP_000448161.1 | -
Glycerophosphodiester glycerophosphohydrolase | Glycerophosphodiester + H2O <=> Glycerol 3-phosphate + H+ + alcohol | cytosol | - | WP_001557403.1 | -
Phosphatidylserine syntase (n-C14:0) | CDP-1,2-ditetradecanoylglycerol + L-serine => CMP + H+ + phosphatidylserine (ditetradecanoyl, n-C14:0) | cytosol | 2.7.8.8 | A1SO_RS08580 | -
Phosphatidylserine decarboxylase (n-C14:0) | H+ + phosphatidylserine (ditetradecanoyl, n-C14:0) => CO2 + phosphatidylethanolamine (ditetradecanoyl, n-C14:0) | cytosol | 4.1.1.65 | A1SO_RS22350 | -
N-Acyl-L-amino-acid amidohydrolase | N-Acyl-L-amino acid + H2O <=> R total + H+ + L-2-Amino acid | cytosol | - | WP_001277797.1 | -
6-carboxyhexanoate-CoA ligase | ATP + CoA + Pimelate => AMP + Pimeloyl-CoA + Diphosphate | cytosol | 6.2.1.14 | - | -
diacylglycerol kinase (n-C12:0) | 1,2-Diacyl-sn-glycerol (didodecanoyl, n-C12:0) + ATP => ADP + H+ + 1,2-didodecanoyl-sn-glycerol 3-phosphate | cytosol | 2.7.1.107 | WP_000002899.1 or A1SO_RS23385 | -
diacylglycerol kinase (n-C14:0) | 1,2-Diacyl-sn-glycerol (ditetradecanoyl, n-C14:0) + ATP => ADP + H+ + 1,2-ditetradecanoyl-sn-glycerol 3-phosphate | cytosol | 2.7.1.107 | WP_000002899.1 or A1SO_RS23385 | -
diacylglycerol kinase (n-C14:1) | 1,2-Diacyl-sn-glycerol (ditetradec-7-enoyl, n-C14:1) + ATP => ADP + H+ + 1,2-ditetradec-7-enoyl-sn-glycerol 3-phosphate | cytosol | 2.7.1.107 | A1SO_RS23385 or WP_000002899.1 | -
diacylglycerol kinase (n-C16:0) | 1,2-Diacyl-sn-glycerol (dihexadecanoyl, n-C16:0) + ATP => ADP + H+ + 1,2-dihexadecanoyl-sn-glycerol 3-phosphate | cytosol | 2.7.1.107 | WP_000002899.1 or A1SO_RS23385 | -
diacylglycerol kinase (n-C16:1) | 1,2-Diacyl-sn-glycerol (dihexadec-9-enoyl, n-C16:1) + ATP => ADP + H+ + 1,2-dihexadec-9-enoyl-sn-glycerol 3-phosphate | cytosol | 2.7.1.107 | A1SO_RS23385 or WP_000002899.1 | -
diacylglycerol kinase (n-C18:0) | 1,2-Diacyl-sn-glycerol (dioctadecanoyl, n-C18:0) + ATP => ADP + H+ + 1,2-dioctadecanoyl-sn-glycerol 3-phosphate | cytosol | 2.7.1.107 | WP_000002899.1 or A1SO_RS23385 | -
diacylglycerol kinase (n-C18:1) | 1,2-Diacyl-sn-glycerol (dioctadec-11-enoyl, n-C18:1) + ATP => ADP + H+ + 1,2-dioctadec-11-enoyl-sn-glycerol 3-phosphate | cytosol | 2.7.1.107 | WP_000002899.1 or A1SO_RS23385 | -
Ethanolamine-Phosphate Cytidylyltransferase | (2-Aminoethyl)phosphonate + CTP + H+ => CMP-2-aminoethylphosphonate + Diphosphate | cytosol | 2.7.7.14 | A1SO_RS18135 | -
Glycerol 1,2-cyclic phosphate 2-glycerophosphohydrolase | Glycerol 1,2-cyclic phosphate + H2O <=> DL-Glyceryl 1-phosphate | cytosol | - | WP_001557403.1 | -
Glycerophosphodiester Phosphodiesterase (Glycerophosphocholine) | sn-Glycero-3-phosphocholine + H2O => Choline + Glycerol 3-phosphate + H+ | cytosol | 3.1.4.2, 3.1.4.46 | (A1SO_RS03790 or WP_000779084.1) or A1SO_RS10080 or WP_001557403.1 | -
Choline dehydrogenase (NADP) | Choline + NADP+ <=> betaine aldehyde + H+ + NADPH | cytosol | - | WP_000135343.1 or WP_001058819.1 or A1SO_RS21805 or A1SO_RS13935 or A1SO_RS19420 or A1SO_RS01225 or A1SO_RS17980 or WP_000234743.1 or WP_000061766.1 or A1SO_RS15030 or WP_000737377.1 or WP_000645197.1 or A1SO_RS02815 | -
Phosphatidylcholine:Sterol O-Acyltransferase | cholesterol + Phosphatidylcholine => lysophosphatidylcholine + cholesterol ester | cytosol | 2.3.1.43 | WP_000638121.1 or A1SO_RS17570 or WP_000524959.1 | -
Lysolecithin 2,3-acylmutase | 2-Acyl-Sn-Glycero-3-Phosphocholine <=> lysophosphatidylcholine | cytosol | - | A1SO_RS05110 or WP_000071137.1 | -
anteisoheptadecanoyl-Diacylglycerol kinase | 1,2-Dianteisoheptadecanoyl-sn-glycerol + ATP => ADP + H+ + 1,2-dianteisoheptadecanoyl-sn-glycerol 3-phosphate (14-methyl-hexadecanoyl, anteiso-C17) | cytosol | 2.7.1.107 | A1SO_RS23385 or WP_000002899.1 | -
anteisopentadecanoyl-Diacylglycerol kinase | 1,2-Dianteisopentadecanoyl-sn-glycerol + ATP => ADP + H+ + 1,2-dianteisopentadecanoyl-sn-glycerol 3-phosphate (12-methyl-tetradecanoyl, anteiso-C15) | cytosol | 2.7.1.107 | A1SO_RS23385 or WP_000002899.1 | -
isoheptadecanoyl-Diacylglycerol kinase | 1,2-Diisoheptadecanoyl-sn-glycerol + ATP => ADP + H+ + 1,2-diisoheptadecanoyl-sn-glycerol 3-phosphate (15-methyl-hexadecanoyl, iso-C17) | cytosol | 2.7.1.107 | WP_000002899.1 or A1SO_RS23385 | -
isohexadecanoyl-Diacylglycerol kinase | 1,2-Diisohexadecanoyl-sn-glycerol + ATP => ADP + H+ + 1,2-diisohexadecanoyl-sn-glycerol 3-phosphate (14-methyl-pentadecanoyl, iso-C16) | cytosol | 2.7.1.107 | A1SO_RS23385 or WP_000002899.1 | -
isopentadecanoyl-Diacylglycerol kinase | 1,2-Diisopentadecanoyl-sn-glycerol + ATP => ADP + H+ + 1,2-diisopentadecanoyl-sn-glycerol 3-phosphate (13-methyl-tetradecanoyl, iso-C15) | cytosol | 2.7.1.107 | WP_000002899.1 or A1SO_RS23385 | -
isotetradecanoyl-Diacylglycerol kinase | 1,2-Diisotetradecanoyl-sn-glycerol + ATP => ADP + H+ + 1,2-diisotetradecanoyl-sn-glycerol 3-phosphate (12-methyl-tridecanoyl, iso-C14) | cytosol | 2.7.1.107 | A1SO_RS23385 or WP_000002899.1 | -
Lysophospholipase L1 (2-acylglycerophosphoethanolamine, n-C12:0) | 1-Acyl-sn-glycero-3-phosphoethanolamine (n-C12:0) + H2O => laurate + sn-Glycero-3-phosphoethanolamine + H+ | cytosol | 3.1.1.5 | WP_000487668.1 or A1SO_RS01570 | -
Glycerophosphodiester phosphodiesterase (Glycerophosphoethanolamine) | sn-Glycero-3-phosphoethanolamine + H2O => Ethanolamine + Glycerol 3-phosphate + H+ | cytosol | 3.1.4.46 | (WP_000779084.1 or A1SO_RS03790) or A1SO_RS10080 or WP_001557403.1 | -
Lysophospholipase L1 (2-acylglycerophosphoethanolamine, n-C14:0) | 1-Acyl-sn-glycero-3-phosphoethanolamine (n-C14:0) + H2O => sn-Glycero-3-phosphoethanolamine + H+ + tetradecanoate (n-C14:0) | cytosol | 3.1.1.5 | A1SO_RS01570 or WP_000487668.1 | -
Lysophospholipase L1 (2-acylglycerophosphoethanolamine, n-C14:1) | 1-Acyl-sn-glycero-3-phosphoethanolamine (n-C14:1) + H2O => sn-Glycero-3-phosphoethanolamine + H+ + tetradecenoate (n-C14:1) | cytosol | 3.1.1.5 | A1SO_RS01570 or WP_000487668.1 | -
Lysophospholipase L1 (2-acylglycerophosphoethanolamine, n-C16:0) | 1-Acyl-sn-glycero-3-phosphoethanolamine (n-C16:0) + H2O => sn-Glycero-3-phosphoethanolamine + H+ + Hexadecanoate (n-C16:0) | cytosol | 3.1.1.5 | A1SO_RS01570 or WP_000487668.1 | -
Lysophospholipase L1 (2-acylglycerophosphoethanolamine, n-C16:1) | 1-Acyl-sn-glycero-3-phosphoethanolamine (n-C16:1) + H2O => sn-Glycero-3-phosphoethanolamine + H+ + Hexadecenoate (n-C16:1) | cytosol | 3.1.1.5 | WP_000487668.1 or A1SO_RS01570 | -
Lysophospholipase L1 (2-acylglycerophosphoethanolamine, n-C18:0) | 1-Acyl-sn-glycero-3-phosphoethanolamine (n-C18:0) + H2O => sn-Glycero-3-phosphoethanolamine + H+ + octadecanoate (n-C18:0) | cytosol | 3.1.1.5 | WP_000487668.1 or A1SO_RS01570 | -
Lysophospholipase L1 (2-acylglycerophosphoethanolamine, n-C18:1) | 1-Acyl-sn-glycero-3-phosphoethanolamine (n-C18:1) + H2O => sn-Glycero-3-phosphoethanolamine + H+ + octadecenoate (n-C18:1) | cytosol | 3.1.1.5 | WP_000487668.1 or A1SO_RS01570 | -
Lysophospholipase L1 (2-acylglycerophosphoglycerol, n-C12:0) | 1-Acyl-sn-glycero-3-phosphoglycerol (n-C12:0) + H2O => laurate + Glycerophosphoglycerol + H+ | cytosol | 3.1.1.5 | A1SO_RS01570 or WP_000487668.1 | -
Glycerophosphodiester phosphodiesterase (Glycerophosphoglycerol) | Glycerophosphoglycerol + H2O => Glycerol 3-phosphate + Glycerol + H+ | cytosol | 3.1.4.46 | (A1SO_RS03790 or WP_000779084.1) or A1SO_RS10080 | -
Lysophospholipase L1 (2-acylglycerophosphoglycerol, n-C14:0) | 1-Acyl-sn-glycero-3-phosphoglycerol (n-C14:0) + H2O => Glycerophosphoglycerol + H+ + tetradecanoate (n-C14:0) | cytosol | 3.1.1.5 | A1SO_RS01570 or WP_000487668.1 | -
Lysophospholipase L1 (2-acylglycerophosphoglycerol, n-C14:1) | 1-Acyl-sn-glycero-3-phosphoglycerol (n-C14:1) + H2O => Glycerophosphoglycerol + H+ + tetradecenoate (n-C14:1) | cytosol | 3.1.1.5 | WP_000487668.1 or A1SO_RS01570 | -
Lysophospholipase L1 (2-acylglycerophosphoglycerol, n-C16:0) | 1-Acyl-sn-glycero-3-phosphoglycerol (n-C16:0) + H2O => Glycerophosphoglycerol + H+ + Hexadecanoate (n-C16:0) | cytosol | 3.1.1.5 | A1SO_RS01570 or WP_000487668.1 | -
Lysophospholipase L1 (2-acylglycerophosphoglycerol, n-C16:1) | 1-Acyl-sn-glycero-3-phosphoglycerol (n-C16:1) + H2O => Glycerophosphoglycerol + H+ + Hexadecenoate (n-C16:1) | cytosol | 3.1.1.5 | A1SO_RS01570 or WP_000487668.1 | -
Lysophospholipase L1 (2-acylglycerophosphoglycerol, n-C18:0) | 1-Acyl-sn-glycero-3-phosphoglycerol (n-C18:0) + H2O => Glycerophosphoglycerol + H+ + octadecanoate (n-C18:0) | cytosol | 3.1.1.5 | A1SO_RS01570 or WP_000487668.1 | -
Lysophospholipase L1 (2-acylglycerophosphoglycerol, n-C18:1) | 1-Acyl-sn-glycero-3-phosphoglycerol (n-C18:1) + H2O => Glycerophosphoglycerol + H+ + octadecenoate (n-C18:1) | cytosol | 3.1.1.5 | A1SO_RS01570 or WP_000487668.1 | -
Lysophospholipase L2 (2-acylglycerophosphotidate, n-C12:0) | 2-dodecanoyl-sn-glycerol 3-phosphate + H2O => laurate + Glycerol 3-phosphate + 2 H+ | cytosol | 3.1.1.5 | A1SO_RS01570 or WP_000487668.1 | -
Lysophospholipase L2 (2-acylglycerophosphotidate, n-C14:0) | 2-tetradecanoyl-sn-glycerol 3-phosphate + H2O => Glycerol 3-phosphate + 2 H+ + tetradecanoate (n-C14:0) | cytosol | 3.1.1.5 | A1SO_RS01570 or WP_000487668.1 | -
Lysophospholipase L2 (2-acylglycerophosphotidate, n-C14:1) | 2-tetradec-7-enoyl-sn-glycerol 3-phosphate + H2O => Glycerol 3-phosphate + 2 H+ + tetradecenoate (n-C14:1) | cytosol | 3.1.1.5 | A1SO_RS01570 or WP_000487668.1 | -
Lysophospholipase L2 (2-acylglycerophosphotidate, n-C16:0) | 2-hexadecanoyl-sn-glycerol 3-phosphate + H2O => Glycerol 3-phosphate + 2 H+ + Hexadecanoate (n-C16:0) | cytosol | 3.1.1.5 | WP_000487668.1 or A1SO_RS01570 | -
Lysophospholipase L2 (2-acylglycerophosphotidate, n-C16:1) | 2-hexadec-9-enoyl-sn-glycerol 3-phosphate + H2O => Glycerol 3-phosphate + 2 H+ + Hexadecenoate (n-C16:1) | cytosol | 3.1.1.5 | WP_000487668.1 or A1SO_RS01570 | -
Lysophospholipase L2 (2-acylglycerophosphotidate, n-C18:0) | 2-octadecanoyl-sn-glycerol 3-phosphate + H2O => Glycerol 3-phosphate + 2 H+ + octadecanoate (n-C18:0) | cytosol | 3.1.1.5 | A1SO_RS01570 or WP_000487668.1 | -
Lysophospholipase L2 (2-acylglycerophosphotidate, n-C18:1) | 2-octadec-11-enoyl-sn-glycerol 3-phosphate + H2O => Glycerol 3-phosphate + 2 H+ + octadecenoate (n-C18:1) | cytosol | 3.1.1.5 | A1SO_RS01570 or WP_000487668.1 | -
Lysophospholipase L2 (2-acylglycerophosphoethanolamine, n-C12:0) | 2-Acyl-sn-glycero-3-phosphoethanolamine (n-C12:0) + H2O => laurate + sn-Glycero-3-phosphoethanolamine + H+ | cytosol | 3.1.1.5 | A1SO_RS01570 or WP_000487668.1 | -
Lysophospholipase L2 (2-acylglycerophosphoethanolamine, n-C14:0) | 2-Acyl-sn-glycero-3-phosphoethanolamine (n-C14:0) + H2O => sn-Glycero-3-phosphoethanolamine + H+ + tetradecanoate (n-C14:0) | cytosol | 3.1.1.5 | A1SO_RS01570 or WP_000487668.1 | -
Lysophospholipase L2 (2-acylglycerophosphoethanolamine, n-C14:1) | 2-Acyl-sn-glycero-3-phosphoethanolamine (n-C14:1) + H2O => sn-Glycero-3-phosphoethanolamine + H+ + tetradecenoate (n-C14:1) | cytosol | 3.1.1.5 | A1SO_RS01570 or WP_000487668.1 | -
Lysophospholipase L2 (2-acylglycerophosphoethanolamine, n-C16:0) | 2-Acyl-sn-glycero-3-phosphoethanolamine (n-C16:0) + H2O => sn-Glycero-3-phosphoethanolamine + H+ + Hexadecanoate (n-C16:0) | cytosol | 3.1.1.5 | WP_000487668.1 or A1SO_RS01570 | -
Lysophospholipase L2 (2-acylglycerophosphoethanolamine, n-C16:1) | 2-Acyl-sn-glycero-3-phosphoethanolamine (n-C16:1) + H2O => sn-Glycero-3-phosphoethanolamine + H+ + Hexadecenoate (n-C16:1) | cytosol | 3.1.1.5 | A1SO_RS01570 or WP_000487668.1 | -
Lysophospholipase L2 (2-acylglycerophosphoethanolamine, n-C18:0) | 2-Acyl-sn-glycero-3-phosphoethanolamine (n-C18:0) + H2O => sn-Glycero-3-phosphoethanolamine + H+ + octadecanoate (n-C18:0) | cytosol | 3.1.1.5 | A1SO_RS01570 or WP_000487668.1 | -
Lysophospholipase L2 (2-acylglycerophosphoethanolamine, n-C18:1) | 2-Acyl-sn-glycero-3-phosphoethanolamine (n-C18:1) + H2O => sn-Glycero-3-phosphoethanolamine + H+ + octadecenoate (n-C18:1) | cytosol | 3.1.1.5 | WP_000487668.1 or A1SO_RS01570 | -
Lysophospholipase L2 (2-acylglycerophosphoglycerol, n-C12:0) | 2-Acyl-sn-glycero-3-phosphoglycerol (n-C12:0) + H2O => laurate + Glycerophosphoglycerol + H+ | cytosol | 3.1.1.5 | WP_000487668.1 or A1SO_RS01570 | -
Lysophospholipase L2 (2-acylglycerophosphoglycerol, n-C14:0) | 2-Acyl-sn-glycero-3-phosphoglycerol (n-C14:0) + H2O => Glycerophosphoglycerol + H+ + tetradecanoate (n-C14:0) | cytosol | 3.1.1.5 | WP_000487668.1 or A1SO_RS01570 | -
Lysophospholipase L2 (2-acylglycerophosphoglycerol, n-C14:1) | 2-Acyl-sn-glycero-3-phosphoglycerol (n-C14:1) + H2O => Glycerophosphoglycerol + H+ + tetradecenoate (n-C14:1) | cytosol | 3.1.1.5 | WP_000487668.1 or A1SO_RS01570 | -
Lysophospholipase L2 (2-acylglycerophosphoglycerol, n-C16:0) | 2-Acyl-sn-glycero-3-phosphoglycerol (n-C16:0) + H2O => Glycerophosphoglycerol + H+ + Hexadecanoate (n-C16:0) | cytosol | 3.1.1.5 | A1SO_RS01570 or WP_000487668.1 | -
Lysophospholipase L2 (2-acylglycerophosphoglycerol, n-C16:1) | 2-Acyl-sn-glycero-3-phosphoglycerol (n-C16:1) + H2O => Glycerophosphoglycerol + H+ + Hexadecenoate (n-C16:1) | cytosol | 3.1.1.5 | A1SO_RS01570 or WP_000487668.1 | -
Lysophospholipase L2 (2-acylglycerophosphoglycerol, n-C18:0) | 2-Acyl-sn-glycero-3-phosphoglycerol (n-C18:0) + H2O => Glycerophosphoglycerol + H+ + octadecanoate (n-C18:0) | cytosol | 3.1.1.5 | WP_000487668.1 or A1SO_RS01570 | -
Lysophospholipase L2 (2-acylglycerophosphoglycerol, n-C18:1) | 2-Acyl-sn-glycero-3-phosphoglycerol (n-C18:1) + H2O => Glycerophosphoglycerol + H+ + octadecenoate (n-C18:1) | cytosol | 3.1.1.5 | A1SO_RS01570 or WP_000487668.1 | -
Serine-phosphoethanolamine ethanolaminephosphohydrolase | H2O + Serine phosphoethanolamine <=> O-phosphonatoethanaminium(1-) + H+ + L-serine | cytosol | - | A1SO_RS05765 | -
Phosphoethanolamine Cytidyltransferase | CTP + O-phosphonatoethanaminium(1-) + H+ => CDP-ethanolamine(1-) + Diphosphate | cytosol | 2.7.7.14 | A1SO_RS18135 | -
Alkyl Acylglycerol Phosphoethanolamine Transferase | 1-alkyl 2-acylglycerol + CDP-ethanolamine(1-) + H+ => 1-alkyl 2-acylglycerol 3-phosphoethanolamine + CMP + H2O | cytosol | - | WP_000964131.1 or A1SO_RS20570 | -
S-Adenosyl-L-Methionine:Ethanolamine-Phosphate N-Methyltransferase | S-Adenosyl-L-methionine + O-phosphonatoethanaminium(1-) <=> N-methylethanolaminium phosphate(1-) + S-Adenosyl-L-homocysteine + H+ | cytosol | 2.1.1.103 | WP_000139092.1 | -
CTP:N-methylethanolamine-phosphate cytidylyltransferase | N-methylethanolaminium phosphate(1-) + CTP + H+ <=> CDP-N-methylethanolamine + Diphosphate | cytosol | - | A1SO_RS07645 or WP_000246149.1 | -